A KEGG organism pathway
Organism: Streptomyces sp. CA-256286 (Prokaryotes > Bacteria > Actinomycetota > Streptomyces)
Genes are placed on KEGG's reference pathway by orthology. The organism may not use every step.
Only part of this genome's gene assignments is listed here.

Reactions:
Acetyl-CoA => Malonyl-CoA. ATP + Acetyl-CoA + HCO3- <=> ADP + Orthophosphate + Malonyl-CoA (R00742, EC 6.4.1.2). Catalysed by acetyl-CoA/propionyl-CoA/long-chain acyl-CoA carboxylase, biotin carboxylase, biotin carboxyl carrier protein: JHY03_45490.
Very-long-chain acyl-CoA => Very-long-chain alpha-carboxyacyl-CoA. ATP + Very-long-chain acyl-CoA + HCO3- <=> ADP + Orthophosphate + Very-long-chain alpha-carboxyacyl-CoA (R13256, EC 6.4.1.-). Catalysed by acetyl-CoA/propionyl-CoA/long-chain acyl-CoA carboxylase, biotin carboxylase, biotin carboxyl carrier protein: JHY03_45490.
Apo-[acyl-carrier protein] => Acyl-carrier protein. CoA + Apo-[acyl-carrier protein] <=> Adenosine 3',5'-bisphosphate + Acyl-carrier protein (R01625, EC 2.7.8.7). Catalysed by holo-[acyl-carrier protein] synthase: acpS_1 (JHY03_00440), acpS_2 (JHY03_30540), JHY03_43610; enterobactin synthetase component D / holo-[acyl-carrier protein] synthase: JHY03_07170.

The pathway described above: Mycolic acid biosynthesis - Streptomyces sp. CA-256286
KEGG pathway stcz00074
Class: Metabolism > Lipid metabolism
